D-Glutamine and D-glutamate metabolism in Lacticaseibacillus rhamnosus
Subsystem of Lactobacillus rhamnosus strain R19-3 (Tjmoutinho/Lactobacillus), a genome-scale metabolic model of Lacticaseibacillus rhamnosus. It holds 3 reactions and 3 genes.
The model file names no subsystems; reactions are grouped by the subsystem or pathway that their identifiers have in BiGG, VMH, KEGG or MetaCyc, so a group may be only a fragment of its pathway.

reaction | equation | compartment | EC | gene rule | PMID
rxn00193_c: glutamate racemase | L-Glutamate <-> D-Glutamate | cytosol | 5.1.1.3 | 47715_._137_._peg_._1266 or 47715_._137_._peg_._1886 | -
rxn02008_c: UDP-N-acetylmuramoyl-L-alanine:D-glutamate ligase(ADP-forming) | ATP + D-Glutamate + UDP-N-acetylmuramoyl-L-alanine -> ADP + Phosphate + H+ + UDP-N-acetylmuramoyl-L-alanyl-D-glutamate | cytosol | 6.3.2.9 | 47715_._137_._peg_._1642 | -
rxn02286_c: UDP-N-acetylmuramate:L-alanine ligase (ADP-forming) | ATP + L-Alanine + UDP-MurNAc -> ADP + Phosphate + H+ + UDP-N-acetylmuramoyl-L-alanine | cytosol | 6.3.2.8 | - | -